# Cardiolipin Biosynthesis CL(a-15:0/16:0/18:0/i-21:0) (SMP0685335)

Organism: Rattus norvegicus
Category: Metabolite Pathway / Metabolic
Propagated by homology from SMP0234934

## Description
Cardiolipin (CL) is an important component of the inner mitochondrial membrane where it constitutes about 20% of the total lipid composition. It is essential for the optimal function of numerous enzymes that are involved in mitochondrial energy metabolism (Wikipedia). Cardiolipin biosynthesis occurs mainly in the mitochondria, but there also exists an alternative synthesis route for CDP-diacylglycerol that takes place in the endoplasmic reticulum. This second route may supplement this pathway. All membrane-localized enzymes are coloured dark green in the image. First, dihydroxyacetone phosphate (or glycerone phosphate) from glycolysis is used by the cytosolic enzyme glycerol-3-phosphate dehydrogenase [NAD(+)] to synthesize sn-glycerol 3-phosphate. Second, the mitochondrial outer membrane enzyme glycerol-3-phosphate acyltransferase esterifies an acyl-group to the sn-1 position of sn-glycerol 3-phosphate to form 1-acyl-sn-glycerol 3-phosphate (lysophosphatidic acid or LPA). Third, the enzyme 1-acyl-sn-glycerol-3-phosphate acyltransferase converts LPA into phosphatidic acid (PA or 1,2-diacyl-sn-glycerol 3-phosphate) by esterifying an acyl-group to the sn-2 position of the glycerol backbone. PA is then transferred to the inner mitochondrial membrane to continue cardiolipin synthesis. Fourth, magnesium-dependent phosphatidate cytidylyltransferase catalyzes the conversion of PA into CDP-diacylglycerol. Fifth, CDP-diacylglycerol--glycerol-3-phosphate 3-phosphatidyltransferase synthesizes phosphatidylglycerophosphate (PGP). Sixth, phosphatidylglycerophosphatase and protein-tyrosine phosphatase dephosphorylates PGP to form phosphatidylglycerol (PG). Last, cardiolipin synthase catalyzes the synthesis of cardiolipin by transferring a phosphatidyl group from a second CDP-diacylglycerol to PG. It requires a divalent metal cation cofactor.

## References
PMID 15057822, PMID 22673903, PMID 15489334, PMID 15632090